# Exopolysaccharide biosynthesis - Sphingobacterium sp. CZ-2
KEGG pathway sphz00543
Organism: Sphingobacterium sp. CZ-2 (Prokaryotes > Bacteria > Bacteroidota > Sphingobacterium)
Derived from the reference map by orthology, which does not show that the pathway is active here.
Class: Metabolism > Glycan biosynthesis and metabolism

Genes
* E3D81_03155: undecaprenyl/decaprenyl-phosphate alpha-N-acetylglucosaminyl 1-phosphate transferase [K02851; EC 2.7.8.33, 2.7.8.35]
* E3D81_03200: serine acetyltransferase [K00640; EC 2.3.1.30]
* E3D81_07935: serine acetyltransferase [K00640; EC 2.3.1.30]
